phaeogem Phytophthora infestans: sphingosine and sphingosine-1-phosphate metabolism
Organism: Phytophthora infestans
3 reactions and 33 genes.

reaction | equation | compartment | EC | gene rule | PMID
N-acylsphingosine amidohydrolase | a sphingosine ceramide + H2O => sphingosine + a fatty acid | cytosol | - | (PITG_10138T0 and PITG_10139T0) or (PITG_05779T0 and PITG_05770T0 and PITG_00324T0) or (PITG_04297T0) | -
rxn01411 | sphingosine + ATP => H+ + sphingosine 1-phosphate + ADP | cytosol | - | (PITG_13546T0 and PITG_19886T0) or (PITG_13545T0) or (PITG_19809T0) or (PITG_19884T0) | -
Palmitate:CoA ligase (AMP-forming) | palmitate + coenzyme A + ATP => palmitoyl-CoA + diphosphate + AMP | cytosol | - | (PITG_06430T0) or (PITG_02000T0 and PITG_01988T0 and PITG_08744T0) or (PITG_13682T0) or (PITG_06627T0) or (PITG_06570T0 and PITG_01295T0 and PITG_11655T0 and PITG_06574T0 and PITG_06566T0 and PITG_11656T0) or (PITG_11274T0) or (PITG_14181T0) or (PITG_13887T0) or (PITG_06570T0 and PITG_11655T0 and PITG_06574T0 and PITG_06566T0 and PITG_11656T0) or (PITG_15496T0) or (PITG_12534T0 and PITG_04882T0 and PITG_13889T0 and PITG_13888T0 and PITG_01839T0) or (PITG_10034T0) | -